# Base excision repair - Methanoculleus bourgensis MS2
KEGG pathway mbg03410
Organism: Methanoculleus bourgensis MS2 (Prokaryotes > Archaea > Methanobacteriota > Methanoculleus)
Genes are placed on KEGG's reference pathway by orthology. The organism may not use every step.
Class: Genetic Information Processing > Replication and repair

[Genes]
* BN140_1771: N-glycosylase/DNA lyase [K03660; EC 3.2.2.-, 4.2.99.18]
* nth (BN140_2327): endonuclease III [K10773; EC 3.2.2.-, 4.2.99.18]
* mutY (BN140_0730): A/G-specific adenine glycosylase [K03575; EC 3.2.2.31]
* mgh (BN140_0975): DNA-3-methyladenine glycosylase [K03652; EC 3.2.2.21]
* BN140_1154: DNA polymerase sliding clamp subunit [K04802]
* BN140_1576: flap endonuclease-1 [K04799; EC 3.1.-.-]
* lig1 (BN140_0526): DNA ligase 1 [K10747; EC 6.5.1.1, 6.5.1.6, 6.5.1.7]
* BN140_2479: DNA polymerase bacteriophage-type [K21929; EC 3.2.2.27]
* BN140_1714: deoxyribonuclease IV [K01151; EC 3.1.21.2]
* recJ1 (BN140_0348): Single-stranded DNA-specific exonuclease [K07462; EC 3.1.-.-]
* recJ3 (BN140_0762): archaea-specific RecJ-like exonuclease [K07462; EC 3.1.-.-]
